Inositol phosphate metabolism in Lactobacillus rhamnosus (strain ATCC 53103 / GG)
Subsystem of Path2Models BMID000000142530, a genome-scale metabolic model of Lactobacillus rhamnosus (strain ATCC 53103 / GG). It holds 13 reactions and 11 genes.
The model assigns no subsystems; reactions are grouped by the KEGG pathway of their KEGG reaction, so a group may be only a fragment of its pathway. Arrows are two-way because the pipeline did not curate directions.

1. D-glyceraldehyde-3-phosphate aldose-ketose-isomerase, EC 5.3.1.1
   glycerone phosphate <=> D-glyceraldehyde 3-phosphate  (intracellular)
   Genes: LRHM_0892 or MetaCyc_GCGS_932_MONOMER
   KEGG R01015

2. 1D-myo-Inositol 3-phosphate phosphohydrolase, EC 3.1.3.25
   H2O + 1D-myo-inositol 3-phosphate(2-) <=> myo-inositol + phosphate  (intracellular)
   Genes: LRHM_1272
   KEGG R01187

3. myo-Inositol:NAD+ 2-oxidoreductase, EC 1.1.1.18
   H(+) + NADH(2-) + 2,4,6/3,5-pentahydroxycyclohexanone <=> myo-inositol + NAD(+)  (intracellular)
   Genes: LRHM_0262 or LRHM_0263
   KEGG R01183

4. 1D-myo-Inositol 4-phosphate phosphohydrolase, EC 3.1.3.25
   H2O + 1D-myo-inositol 4-phosphate(2-) <=> myo-inositol + phosphate  (intracellular)
   Genes: LRHM_1272
   KEGG R01186

5. 1D-myo-Inositol 1-phosphate phosphohydrolase, EC 3.1.3.25
   H2O + 1D-myo-inositol 1-phosphate(2-) <=> myo-inositol + phosphate  (intracellular)
   Genes: LRHM_1272
   KEGG R01185

6. 3-Oxopropanoate:NAD+ oxidoreductase (decarboxylating, CoA-acetylating), EC 1.2.1.-, 1.2.1.18, 1.2.1.27
   CoA + 3-oxopropanoate + NAD(+) <=> NADH(2-) + CO(2) + acetyl-CoA(4-)  (intracellular)
   Genes: LRHM_0258
   KEGG R00705

7. 3-Oxopropanoate:NADP+ oxidoreductase (decarboxylating, CoA-acetylating), EC 1.2.1.-, 1.2.1.18
   CO(2) + acetyl-CoA(4-) + NADPH <=> CoA + 3-oxopropanoate + NADP(+)  (intracellular)
   Genes: LRHM_0258
   KEGG R00706

8. D-chiro-inositol:NAD+ oxidoreductase, EC 1.1.1.18, 1.1.1.n6
   H(+) + NADH(2-) + 2D-2,3,5/4,6-pentahydroxycyclohexanone <=> 1D-chiro-inositol + NAD(+)  (intracellular)
   Genes: LRHM_0262 or LRHM_0263
   KEGG R09951

9. 2,4,6/3,5-Pentahydroxycyclohexanone hydro-lyase, EC 4.2.1.44
   H(+) + 3D-3,5/4-trihydroxycyclohexane-1,2-dione + H2O <=> 2,4,6/3,5-pentahydroxycyclohexanone  (intracellular)
   Genes: LRHM_0264
   KEGG R02782

10. R09952, EC 5.3.99.-, 5.3.99.n1
   2,4,6/3,5-pentahydroxycyclohexanone <=> 2D-2,3,5/4,6-pentahydroxycyclohexanone  (intracellular)
   Genes: LRHM_0267
   KEGG R09952

11. 3D-(3,5/4)-Trihydroxycyclohexane-1,2-dione acylhydrolase (decyclizing), EC 3.7.1.-, 3.7.1.n2
   H(+) + 3D-3,5/4-trihydroxycyclohexane-1,2-dione + H2O <=> H(+) + 5-deoxy-D-glucuronate  (intracellular)
   Genes: LRHM_0261
   KEGG R08603

12. 5-Deoxy-glucuranate isomerase, EC 5.3.1.-, 5.3.1.n1
   5-dehydro-2-deoxy-D-gluconate <=> 5-deoxy-D-glucuronate  (intracellular)
   Genes: LRHM_0259
   KEGG R08503

13. ATP:5-dehydro-2-deoxy-D-gluconate 6-phosphotransferase, EC 2.7.1.92
   H(+) + 6-phosphonato-5-dehydro-2-deoxy-D-gluconate(3-) + ADP <=> 5-dehydro-2-deoxy-D-gluconate + ATP  (intracellular)
   Genes: LRHM_0260
   KEGG R05661